Path2Models BMID000000142346: Ether lipid metabolism
Organism: Alteromonas macleodii ATCC 27126
4 reactions and 1 gene.
The model assigns no subsystems; reactions are grouped by the KEGG pathway of their KEGG reaction, so a group may be only a fragment of its pathway. Arrows are two-way because the pipeline did not curate directions.

reaction | equation | compartment | EC | gene rule | PMID
Plasmanylcholine 2-acylhydrolase | 1-alkyl-sn-glycero-3-phosphocholine + fatty acid anion <=> 2-acyl-1-alkyl-sn-glycero-3-phosphocholine + H2O | intracellular | 3.1.1.4 | MASE_12760 | -
Acyl-CoA:1-alkyl-sn-glycero-3-phosphocholine O-acyltransferase | 1-alkyl-sn-glycero-3-phosphocholine + acyl-CoA <=> CoA + 2-acyl-1-alkyl-sn-glycero-3-phosphocholine | intracellular | 2.3.1.23, 2.3.1.63 | MASE_12760 | -
Plasmenylethanolamine 2-acylhydrolase | 1-(alk-1-enyl)-sn-glycero-3-phosphoethanolamine + fatty acid anion <=> 1-(alk-1-enyl)-2-acyl-sn-glycero-3-phosphoethanolamine + H2O | intracellular | 3.1.1.4 | MASE_12760 | -
Acyl-CoA:1-alkenylglycerophosphoethanolamine O-acyltransferase | CoA + 1-(alk-1-enyl)-2-acyl-sn-glycero-3-phosphoethanolamine <=> acyl-CoA + 1-(alk-1-enyl)-sn-glycero-3-phosphoethanolamine | intracellular | 2.3.1.121 | MASE_12760 | -